beta-Alanine Metabolism (SMP0449359)

Organism: Laribacter hongkongensis HLHK9
Category: Metabolite Pathway / Metabolic
Propagated by homology from SMP0000915

Summary
Beta-Alanine metabolism starts as a product of aspartate metabolism. Aspartate is decarboxylated by aspartate 1-decarboxylase, releasing carbon dioxide and beta-alanine. Beta-Alanine is then metabolized through a pantothenate synthease resulting in pantothenic acid. Pantothenic acid then undergoes phosphorylation through an ATP-driven pantothenate kinase, resulting in D-4-phosphopantothenate. Pantothenate, vitamin B5, is a precursor for synthesis of 4'-phosphopantetheine moiety of coenzyme A and acyl carrier protein. Plants and microorganisms can synthesize pantothenate de novo, but animals must obtain it from diet. Enzymes of beta-alanine metabolism are targets for anti-microbial drugs.